Riboflavin, FMN and FAD metabolism in Desulfovibrio desulfuricans
Subsystem of Desulfovibrio desulfuricans G20 SEED model (ModelSEED/ProjectNotebooks), a genome-scale metabolic model of Desulfovibrio desulfuricans. It holds 8 reactions and 6 genes.

- 3 H2O + GTP => PPi + Formate + H+ + 2,5-Diamino-6-(5'-phosphoribosylamino)-4-pyrimidineone in the cytosol. GTP 7,8-8,9-dihydrolase (pyrophosphate-forming) (EC 3.5.4.25), encoded by peg.2794.
- H2O + H+ + 2,5-Diamino-6-(5'-phosphoribosylamino)-4-pyrimidineone => NH3 + 5-Amino-6--5-phosphoribosylaminouracil in the cytosol. 2,5-Diamino-6-hydroxy-4-(5-phosphoribosylamino)-pyrimidine (EC 3.5.4.26), encoded by peg.2792.
- NADP + 5-Amino-6--5-phosphoribitylaminouracil <=> NADPH + H+ + 5-Amino-6--5-phosphoribosylaminouracil in the cytosol. 5-amino-6-(5-phosphoribitylamino)uracil:NADP+ 1'-oxidoreductase (EC 1.1.1.193), encoded by peg.2792.
- D-Ribulose5-phosphate => Formate + H+ + 3-4-dihydroxy-2-butanone4-phosphate in the cytosol. 3,4-Dihydroxy-2-butanone 4-phosphate synthase (EC 4.1.99.12), encoded by peg.2794 or peg.879.
- 4--1-D-Ribitylamino-5-aminouracil + 3-4-dihydroxy-2-butanone4-phosphate <=> 2 H2O + Phosphate + H+ + 6-7-Dimethyl-8--1-D-ribityllumazine in the cytosol. 6,7-Dimethyl-8-(1-D-ribityl)lumazine:6,7-dimethyl-8-(1-D-ribityl) (EC 2.5.1.9), encoded by peg.2795.
- 2 6-7-Dimethyl-8--1-D-ribityllumazine => Riboflavin + 4--1-D-Ribitylamino-5-aminouracil in the cytosol. 6,7-Dimethyl-8-(1-D-ribityl)lumazine:6,7-dimethyl-8-(1-D-ribityl) (EC 2.5.1.9), encoded by peg.2793.
- ATP + Riboflavin <=> ADP + FMN in the cytosol. ATP:riboflavin 5'-phosphotransferase (EC 2.7.1.26), encoded by peg.2337.
- ATP + FMN => PPi + FAD in the cytosol. ATP:FMN adenylyltransferase (EC 2.7.7.2), encoded by peg.2337.